Transport in an organism or community that the file does not name
Subsystem of 1208 (emmaatlls/git_repository_emma), a genome-scale metabolic model of an organism or community that the file does not name. It holds 157 reactions and 171 genes.
The model file names no subsystems; reactions are grouped by the subsystem or pathway that their identifiers have in BiGG, VMH, KEGG or MetaCyc, so a group may be only a fragment of its pathway.

- 2-Phosphoglycolate [extracellular space] + H+ [extracellular space] <=> 2-Phosphoglycolate [cytosol] + H+ [cytosol]. 2 Phosphoglycolate transport inout via proton symport, no gene assigned.
- N-Acetyl-D-glucosamine [extracellular space] + Phosphoenolpyruvate [cytosol] => N-Acetyl-D-glucosamine 6-phosphate [cytosol] + Pyruvate [cytosol]. N-Acetyl-D-glucosamine transport via PEP:Pyr PTS, encoded by GJPKOK_00568 or GJPKOK_00569 or GJPKOK_03777.
- Adenosine [extracellular space] + H+ [extracellular space] => Adenosine [cytosol] + H+ [cytosol]. Adenosine transport in via proton symport, encoded by GJPKOK_03986.
- L-Alanine [extracellular space] + ATP [cytosol] + H2O [cytosol] => ADP [cytosol] + L-Alanine [cytosol] + H+ [cytosol] + Phosphate [cytosol]. L-alanine transport via ABC system, encoded by GJPKOK_00616 or GJPKOK_01440 or GJPKOK_01482 or (GJPKOK_00029 and GJPKOK_00031).
- L-Arabinose [extracellular space] + ATP [cytosol] + H2O [cytosol] => ADP [cytosol] + L-Arabinose [cytosol] + H+ [cytosol] + Phosphate [cytosol]. L-arabinose transport via ABC system (EC 3.6.3.17), encoded by GJPKOK_00675 or (GJPKOK_01195 and GJPKOK_01196).
- L-Arabinose [extracellular space] + H+ [extracellular space] => L-Arabinose [cytosol] + H+ [cytosol]. L-arabinose transport via proton symport, encoded by GJPKOK_00795.
- L-Asparagine [extracellular space] + H+ [extracellular space] => L-Asparagine [cytosol] + H+ [cytosol]. L asparagine reversible transport via proton symport, encoded by GJPKOK_00292.
- L-Aspartate [extracellular space] + ATP [cytosol] + H2O [cytosol] => ADP [cytosol] + L-Aspartate [cytosol] + H+ [cytosol] + Phosphate [cytosol]. L-aspartate transport via ABC system (EC 3.6.3.21), encoded by GJPKOK_00616 or GJPKOK_01436 or GJPKOK_01440 or GJPKOK_01482 or (GJPKOK_01127 and GJPKOK_01482).
- L-Aspartate [extracellular space] + H+ [extracellular space] => L-Aspartate [cytosol] + H+ [cytosol]. L aspartate reversible transport via proton symport, encoded by GJPKOK_00292 or GJPKOK_02783.
- Beta-Alanine [extracellular space] + H+ [extracellular space] => Beta-Alanine [cytosol] + H+ [cytosol]. Beta Alanine transport in via proton symport, encoded by GJPKOK_00172.
- ATP [cytosol] + Biotin [extracellular space] + H2O [cytosol] => ADP [cytosol] + Biotin [cytosol] + H+ [cytosol] + Phosphate [cytosol]. Biotin ABC transporter, encoded by GJPKOK_02170 and GJPKOK_02361.
- ATP [cytosol] + Cellobiose [extracellular space] + H2O [cytosol] => ADP [cytosol] + Cellobiose [cytosol] + H+ [cytosol] + Phosphate [cytosol]. Cellobiose transport via ATP transporter, encoded by (GJPKOK_02265 and GJPKOK_02266 and GJPKOK_02268) or (GJPKOK_02264 and GJPKOK_02265 and GJPKOK_02266 and GJPKOK_02268).
- ATP [cytosol] + Chsterol c [extracellular space] + H2O [cytosol] => ADP [cytosol] + Chsterol c [cytosol] + H+ [cytosol] + Phosphate [cytosol]. MNXR1163, no gene assigned.
- Citrate [extracellular space] + H+ [extracellular space] + Nickel [extracellular space] => Citrate [cytosol] + H+ [cytosol] + Nickel [cytosol]. Citrate transport in via Ni complex, encoded by GJPKOK_02751.
- ATP [cytosol] + L-Carnitine [extracellular space] + H2O [cytosol] => ADP [cytosol] + L-Carnitine [cytosol] + H+ [cytosol] + Phosphate [cytosol]. L-carnitine transport via ABC system, encoded by GJPKOK_01402 and GJPKOK_01403 and GJPKOK_01404 and GJPKOK_01405.
- Cytosine [extracellular space] + H+ [extracellular space] => Cytosine [cytosol] + H+ [cytosol]. Cytosine transport in via proton symport, encoded by GJPKOK_03986.
- ATP [cytosol] + L-Cysteine [extracellular space] + H2O [cytosol] => ADP [cytosol] + L-Cysteine [cytosol] + H+ [cytosol] + Phosphate [cytosol]. L-cysteine transport via ABC system (EC 3.6.3.21), encoded by GJPKOK_00616 or GJPKOK_01440 or GJPKOK_01481 or GJPKOK_01482.
- D-Alanine [extracellular space] + H+ [extracellular space] => D-Alanine [cytosol] + H+ [cytosol]. D-alanine transport via proton symport, encoded by GJPKOK_03005 or GJPKOK_03758.
- ATP [cytosol] + Cys Gly [extracellular space] + H2O [cytosol] => ADP [cytosol] + Cys Gly [cytosol] + H+ [cytosol] + Phosphate [cytosol]. Dipeptide transport via ABC system  cgly, encoded by GJPKOK_01417 and GJPKOK_01523 and GJPKOK_02296.
- H+ [extracellular space] + D-Serine [extracellular space] => H+ [cytosol] + D-Serine [cytosol]. D-serine transport via proton symport, encoded by GJPKOK_03758.
- ATP [cytosol] + Fe2+ [extracellular space] + H2O [cytosol] => ADP [cytosol] + Fe2+ [cytosol] + H+ [cytosol] + Phosphate [cytosol]. Iron (II) transport via ABC system, encoded by GJPKOK_00703 or GJPKOK_01883 or GJPKOK_02535.
- ATP [cytosol] + Fe(III)dicitrate [extracellular space] + H2O [cytosol] => ADP [cytosol] + 2 Citrate [cytosol] + Iron (Fe3+) [cytosol] + H+ [cytosol] + Phosphate [cytosol]. Iron transport from ferric-dicitrate via ABC system, encoded by GJPKOK_00703.
- ATP [cytosol] + Iron (Fe3+) [extracellular space] + H2O [cytosol] => ADP [cytosol] + Iron (Fe3+) [cytosol] + H+ [cytosol] + Phosphate [cytosol]. Iron (III) transport via ABC system (EC 3.6.3.30), encoded by GJPKOK_00233.
- ATP [cytosol] + 2 Citrate [extracellular space] + Iron (Fe3+) [extracellular space] + H2O [cytosol] => ADP [cytosol] + 2 Citrate [cytosol] + Iron (Fe3+) [cytosol] + H+ [cytosol] + Phosphate [cytosol]. Iron  III  dicitrate transport via ABC system, encoded by GJPKOK_00320 and GJPKOK_00703.
- D-Fructose [extracellular space] + Phosphoenolpyruvate [cytosol] => D-Fructose 1-phosphate [cytosol] + Pyruvate [cytosol]. D-fructose transport via PEP:Pyr PTS, encoded by GJPKOK_01383 or GJPKOK_03776 or GJPKOK_03777 or (GJPKOK_03776 and GJPKOK_03777).
- D-Fructose [periplasm] + H+ [periplasm] => D-Fructose [cytosol] + H+ [cytosol]. D-fructose transport in via proton symport (periplasm), encoded by GJPKOK_00270.
- Fumarate [extracellular space] + H+ [extracellular space] => Fumarate [cytosol] + H+ [cytosol]. Fumarate reversible transport via symport, encoded by GJPKOK_02543.
- D-Glucose 1-phosphate [extracellular space] + 2 Phosphate [cytosol] => D-Glucose 1-phosphate [cytosol] + 2 Phosphate [extracellular space]. Glucose 1 phosphate transport via phosphate antiport, no gene assigned.
- D-Galactonate [extracellular space] + H+ [extracellular space] => D-Galactonate [cytosol] + H+ [cytosol]. D-galactonate transport via proton symport, reversible, encoded by GJPKOK_02400.
- Galactitol [extracellular space] + Phosphoenolpyruvate [cytosol] => Galactitol 1-phosphate [cytosol] + Pyruvate [cytosol]. Galactitol transport via PEP:Pyr PTS, encoded by GJPKOK_03777.
- D-Galacturonate [extracellular space] + H+ [extracellular space] => D-Galacturonate [cytosol] + H+ [cytosol]. D-galacturonate transport via proton symport, reversible, encoded by GJPKOK_01084.
- ATP [cytosol] + D-Galactose [extracellular space] + H2O [cytosol] => ADP [cytosol] + D-Galactose [cytosol] + H+ [cytosol] + Phosphate [cytosol]. D-galactose transport via ABC system (EC 3.6.3.17), encoded by GJPKOK_03884 and GJPKOK_03886.
- D-Galactose [extracellular space] + H+ [extracellular space] => D-Galactose [cytosol] + H+ [cytosol]. D galactose transport in via proton symport, encoded by GJPKOK_03441.
- D-Glucosamine [extracellular space] + Phosphoenolpyruvate [cytosol] => D-Glucosamine 6-phosphate [cytosol] + Pyruvate [cytosol]. D-glucosamine transport via PEP:Pyr PTS, encoded by GJPKOK_00568.
- D Gluconate [extracellular space] + H+ [extracellular space] => D Gluconate [cytosol] + H+ [cytosol]. D gluconate transport via proton symport, encoded by GJPKOK_02977.
- D-Gluconate [extracellular space] + H+ [extracellular space] => D-Gluconate [cytosol] + H+ [cytosol]. D-gluconate transport via proton symport, reversible, encoded by GJPKOK_02977.
- D-Glucuronate [extracellular space] + H+ [extracellular space] => D-Glucuronate [cytosol] + H+ [cytosol]. D-glucuronate transport via proton symport, reversible, encoded by GJPKOK_01084.
- ATP [cytosol] + D-Glucose [extracellular space] + H2O [cytosol] => ADP [cytosol] + D-Glucose [cytosol] + H+ [cytosol] + Phosphate [cytosol]. D-glucose transport via ABC system (EC 3.6.3.17), encoded by (GJPKOK_03884 and GJPKOK_03886) or (GJPKOK_00686 and GJPKOK_00793 and GJPKOK_00794) or (GJPKOK_00685 and GJPKOK_00686 and GJPKOK_00687 and GJPKOK_03399) or (GJPKOK_01059 and GJPKOK_03665 and GJPKOK_03666 and GJPKOK_03667).
- D-Glucose [extracellular space] + Phosphoenolpyruvate [cytosol] => D-Glucose 6-phosphate [cytosol] + Pyruvate [cytosol]. D-glucose transport via PEP:Pyr PTS, encoded by GJPKOK_00568 or GJPKOK_00569 or GJPKOK_03777.
- ATP [cytosol] + L-Glutamine [extracellular space] + H2O [cytosol] => ADP [cytosol] + L-Glutamine [cytosol] + H+ [cytosol] + Phosphate [cytosol]. L-glutamine transport via ABC system (EC 3.6.3.21), encoded by GJPKOK_00547 or GJPKOK_00616 or GJPKOK_01127 or GJPKOK_01440 or GJPKOK_01482 or GJPKOK_02186 or (GJPKOK_00547 and GJPKOK_00548) or (GJPKOK_01127 and GJPKOK_01482) or (GJPKOK_01435 and GJPKOK_01438 and GJPKOK_01439 and GJPKOK_01440).
- ATP [cytosol] + Beta-1,3/1,4-glucan (Barley, n=6, Glc beta1->3,4 Glc) [extracellular space] + H2O [cytosol] => ADP [cytosol] + Beta-1,3/1,4-glucan (Barley, n=6, Glc beta1->3,4 Glc) [cytosol] + H+ [cytosol] + Phosphate [cytosol]. Glucan transport via ATP transporter, encoded by GJPKOK_02268.
- ATP [cytosol] + Beta-1,3/1,4-glucan (Barley, n=4, Glc beta1->3,4 Glc) [extracellular space] + H2O [cytosol] => ADP [cytosol] + Beta-1,3/1,4-glucan (Barley, n=4, Glc beta1->3,4 Glc) [cytosol] + H+ [cytosol] + Phosphate [cytosol]. Glucan transport via ATP transporter, encoded by GJPKOK_02268.
- ATP [cytosol] + L-Glutamate [extracellular space] + H2O [cytosol] => ADP [cytosol] + L-Glutamate [cytosol] + H+ [cytosol] + Phosphate [cytosol]. L-glutamate transport via ABC system (EC 3.6.3.21), encoded by GJPKOK_00616 or GJPKOK_01127 or GJPKOK_01436 or GJPKOK_01440 or GJPKOK_01482 or (GJPKOK_01127 and GJPKOK_01482).
- L-Glutamate [extracellular space] + H+ [extracellular space] => L-Glutamate [cytosol] + H+ [cytosol]. L glutamate transport via proton symport  reversible, encoded by GJPKOK_02783.
- L-Glutamate [extracellular space] + Sodium [extracellular space] => L-Glutamate [cytosol] + Sodium [cytosol]. Na+/glutamate symport, encoded by GJPKOK_02783.
- ATP [cytosol] + Glycine betaine [extracellular space] + H2O [cytosol] => ADP [cytosol] + Glycine betaine [cytosol] + H+ [cytosol] + Phosphate [cytosol]. Glycine betaine transport via ABC system, encoded by GJPKOK_04031 or GJPKOK_04042 or (GJPKOK_01402 and GJPKOK_01403 and GJPKOK_01404 and GJPKOK_01405).
- Glycine betaine [extracellular space] + H+ [extracellular space] => Glycine betaine [cytosol] + H+ [cytosol]. Glycine betaine transport via proton symport, reversible, encoded by GJPKOK_03973 or GJPKOK_03974.
- ATP [cytosol] + Glycerol 3-phosphate [extracellular space] + H2O [cytosol] => ADP [cytosol] + Glycerol 3-phosphate [cytosol] + H+ [cytosol] + Phosphate [cytosol]. Sn-Glycerol 3-phosphate transport via ABC system (EC 3.6.3.20), encoded by GJPKOK_03246 or (GJPKOK_01059 and GJPKOK_01302 and GJPKOK_01303 and GJPKOK_01304).
- ATP [cytosol] + Glycine [periplasm] + H2O [cytosol] => ADP [cytosol] + Glycine [cytosol] + H+ [cytosol] + Phosphate [cytosol]. Glycine transport via ABC system, encoded by (GJPKOK_01436 and GJPKOK_01440) or (GJPKOK_02898 and GJPKOK_02899 and GJPKOK_02900 and GJPKOK_02901 and GJPKOK_02902).
- ATP [cytosol] + Reduced glutathione [extracellular space] + H2O [cytosol] => ADP [cytosol] + Reduced glutathione [cytosol] + H+ [cytosol] + Phosphate [cytosol]. Glutathione transport, encoded by GJPKOK_01127 or GJPKOK_01420 or GJPKOK_01481 or (GJPKOK_00257 and GJPKOK_00258 and GJPKOK_00259 and GJPKOK_00260).
- Hydrogen sulfide [cytosol] <=> Hydrogen sulfide [extracellular space]. H2s transport (diffusion), spontaneous (no gene).
- ATP [cytosol] + H2O [cytosol] + Protoheme [extracellular space] => ADP [cytosol] + H+ [cytosol] + Protoheme [cytosol] + Phosphate [cytosol]. Heme transport via ABC system (EC 3.6.3.41), encoded by GJPKOK_03577.
- ATP [cytosol] + H2O [cytosol] + Hexanesulfonate [extracellular space] => ADP [cytosol] + H+ [cytosol] + Hexanesulfonate [cytosol] + Phosphate [cytosol]. Hexanesulfonate transport via ABC system, encoded by GJPKOK_03599 and GJPKOK_03601.
- Mercury charged 2 [extracellular space] <=> Mercury charged 2 [cytosol]. Mercury transport, encoded by GJPKOK_00194.
- ATP [cytosol] + H2O [cytosol] + L-Histidine [extracellular space] => ADP [cytosol] + H+ [cytosol] + L-Histidine [cytosol] + Phosphate [cytosol]. L-histidine transport via ABC system (EC 3.6.3.21), encoded by GJPKOK_00616 or GJPKOK_01440 or GJPKOK_01482.
- 4-Amino-5-hydroxymethyl-2-methylpyrimidine [extracellular space] + ATP [cytosol] + H2O [cytosol] => 4-Amino-5-hydroxymethyl-2-methylpyrimidine [cytosol] + ADP [cytosol] + H+ [cytosol] + Phosphate [cytosol]. Hydroxymethl pyrimidine phosphate ABC transport, encoded by GJPKOK_00403 or (GJPKOK_00403 and GJPKOK_00405) or (GJPKOK_00403 and GJPKOK_00406) or (GJPKOK_00403 and GJPKOK_00405 and GJPKOK_00406).
- ATP [cytosol] + H2O [cytosol] + L-Isoleucine [extracellular space] => ADP [cytosol] + H+ [cytosol] + L-Isoleucine [cytosol] + Phosphate [cytosol]. L-isoleucine transport via ABC system, encoded by GJPKOK_00616 or GJPKOK_01440 or GJPKOK_01482 or (GJPKOK_00029 and GJPKOK_00031).
- ATP [cytosol] + H2O [cytosol] + Myo-Inositol [extracellular space] => ADP [cytosol] + H+ [cytosol] + Myo-Inositol [cytosol] + Phosphate [cytosol]. Inositol transport in via ABC transport, encoded by GJPKOK_01059 and GJPKOK_01196.
- H+ [extracellular space] + Inosine [extracellular space] => H+ [cytosol] + Inosine [cytosol]. Inosine transport in via proton symport, encoded by GJPKOK_03986.
- ATP [cytosol] + H2O [cytosol] + Lactose [extracellular space] => ADP [cytosol] + H+ [cytosol] + Lactose [cytosol] + Phosphate [cytosol]. Lactose transport via ABC system (import), encoded by GJPKOK_02268 or (GJPKOK_00686 and GJPKOK_00793 and GJPKOK_00794) or (GJPKOK_00858 and GJPKOK_00859 and GJPKOK_00860).
- L-Cysteate [extracellular space] + ATP [cytosol] + H2O [cytosol] => L-Cysteate [cytosol] + ADP [cytosol] + H+ [cytosol] + Phosphate [cytosol]. Cysteate transport via ABC system, encoded by GJPKOK_03599 and GJPKOK_03601.
- ATP [cytosol] + H2O [cytosol] + L-Leucine [extracellular space] => ADP [cytosol] + H+ [cytosol] + L-Leucine [cytosol] + Phosphate [cytosol]. L-leucine transport via ABC system, encoded by GJPKOK_00616 or GJPKOK_01440 or GJPKOK_01482 or (GJPKOK_00029 and GJPKOK_00031).
- L-Leucine [periplasm] + Sodium [periplasm] <=> L-Leucine [cytosol] + Sodium [cytosol]. L-leucine transport in via sodium symport, no gene assigned.
- ATP [cytosol] + H2O [cytosol] + Laminaribiose [extracellular space] => ADP [cytosol] + H+ [cytosol] + Laminaribiose [cytosol] + Phosphate [cytosol]. Laminoribiose transport via ABC-transporter, encoded by (GJPKOK_03884 and GJPKOK_03886) or (GJPKOK_02265 and GJPKOK_02266 and GJPKOK_02268).
- H+ [extracellular space] + L-Lysine [cytosol] => H+ [cytosol] + L-Lysine [extracellular space]. L lysine transport out via proton antiport reversible, encoded by GJPKOK_00284 or GJPKOK_03679.
- ATP [cytosol] + H2O [cytosol] + Maltoheptaose [extracellular space] => ADP [cytosol] + H+ [cytosol] + Maltoheptaose [cytosol] + Phosphate [cytosol]. MALTHPabc, encoded by GJPKOK_01059 and GJPKOK_03665 and GJPKOK_03666.
- ATP [cytosol] + H2O [cytosol] + Maltohexaose [extracellular space] => ADP [cytosol] + H+ [cytosol] + Maltohexaose [cytosol] + Phosphate [cytosol]. Maltohexaose transport via ABC system, encoded by GJPKOK_01059 and GJPKOK_03883.
- ATP [cytosol] + H2O [cytosol] + Maltotriose [extracellular space] => ADP [cytosol] + H+ [cytosol] + Maltotriose [cytosol] + Phosphate [cytosol]. Maltotriose transport via ABC system (EC 3.6.3), encoded by GJPKOK_03886 or (GJPKOK_01059 and GJPKOK_03883) or (GJPKOK_03884 and GJPKOK_03886).
- ATP [cytosol] + H2O [cytosol] + Maltose [extracellular space] => ADP [cytosol] + H+ [cytosol] + Maltose [cytosol] + Phosphate [cytosol]. Maltose transport via ABC system (EC 3.6.3.19), encoded by GJPKOK_00655 or GJPKOK_01059 or GJPKOK_03883 or GJPKOK_03886 or (GJPKOK_00655 and GJPKOK_00656) or (GJPKOK_00655 and GJPKOK_03246) or (GJPKOK_00672 and GJPKOK_03246) or (GJPKOK_03884 and GJPKOK_03886) or (GJPKOK_00686 and GJPKOK_00793 and GJPKOK_00794) or (GJPKOK_00685 and GJPKOK_00686 and GJPKOK_00687 and GJPKOK_03399) or (GJPKOK_01059 and GJPKOK_03665 and GJPKOK_03666 and GJPKOK_03667).
- Maltose [extracellular space] + Phosphoenolpyruvate [cytosol] => Maltose 6'-phosphate [cytosol] + Pyruvate [cytosol]. Maltose transport via PEP:Pyr PTS, encoded by GJPKOK_00569.
- H+ [extracellular space] + L-Malate [extracellular space] => H+ [cytosol] + L-Malate [cytosol]. L malate reversible transport via proton symport, encoded by GJPKOK_02543.
- ATP [cytosol] + H2O [cytosol] + Mannobiose (beta-1,4) [extracellular space] => ADP [cytosol] + H+ [cytosol] + Mannobiose (beta-1,4) [cytosol] + Phosphate [cytosol]. Mannobiose transport via ABC transporter, encoded by GJPKOK_02264 and GJPKOK_02265 and GJPKOK_02266 and GJPKOK_02268.
- ATP [cytosol] + H2O [cytosol] + Mannotriose (beta-1,4) [extracellular space] => ADP [cytosol] + H+ [cytosol] + Mannotriose (beta-1,4) [cytosol] + Phosphate [cytosol]. Mannotriose transport via ABC transporter, encoded by GJPKOK_02264 and GJPKOK_02265 and GJPKOK_02266 and GJPKOK_02268.
- D-Mannose [extracellular space] + Phosphoenolpyruvate [cytosol] => D-Mannose 6-phosphate [cytosol] + Pyruvate [cytosol]. D-mannose transport via PEP:Pyr PTS, encoded by GJPKOK_00569 or GJPKOK_03777.
- ATP [cytosol] + H2O [cytosol] + Melibiose [extracellular space] => ADP [cytosol] + H+ [cytosol] + Melibiose [cytosol] + Phosphate [cytosol]. Melibiose transport via ABC system (import), encoded by GJPKOK_03884 and GJPKOK_03886.
- ATP [cytosol] + H2O [cytosol] + D-Methionine [extracellular space] => ADP [cytosol] + H+ [cytosol] + D-Methionine [cytosol] + Phosphate [cytosol]. D-methionine transport via ABC system, encoded by GJPKOK_01436 or GJPKOK_01585 or GJPKOK_03685.
- ATP [cytosol] + H2O [cytosol] + L methionine R oxide [extracellular space] => ADP [cytosol] + H+ [cytosol] + L methionine R oxide [cytosol] + Phosphate [cytosol]. L methionine R oxide transport via ABC system, encoded by GJPKOK_01436 or GJPKOK_01585.
- ATP [cytosol] + H2O [cytosol] + L Methionine S oxide [extracellular space] => ADP [cytosol] + H+ [cytosol] + L Methionine S oxide [cytosol] + Phosphate [cytosol]. L methionine S oxide transport via ABC system, encoded by GJPKOK_01436 or GJPKOK_01585.
- ATP [cytosol] + H2O [cytosol] + L-Methionine [extracellular space] => ADP [cytosol] + H+ [cytosol] + L-Methionine [cytosol] + Phosphate [cytosol]. L-methionine transport via ABC system, encoded by GJPKOK_00616 or GJPKOK_01436 or GJPKOK_01440 or GJPKOK_01482 or GJPKOK_01585 or GJPKOK_03685.
- D-Mannitol [extracellular space] + Phosphoenolpyruvate [cytosol] => D-Mannitol 1-phosphate [cytosol] + Pyruvate [cytosol]. Mannitol transport via PEP:Pyr PTS, encoded by GJPKOK_00268 or GJPKOK_03777.
- ATP [cytosol] + H2O [cytosol] + Methanesulfonate [extracellular space] => ADP [cytosol] + H+ [cytosol] + Methanesulfonate [cytosol] + Phosphate [cytosol]. Methanesulfonate transport via ABC system, encoded by GJPKOK_03599 and GJPKOK_03601.
- Potassium [periplasm] + Sodium [periplasm] => Potassium [cytosol] + Sodium [cytosol]. Potassium/sodium symport system (periplasm), encoded by GJPKOK_00833.
- Potassium [extracellular space] <=> Potassium [cytosol]. Potassium transport via uniport (facilitated diffusion), encoded by GJPKOK_00832 or (GJPKOK_02373 and GJPKOK_02374).
- Potassium [cytosol] + Sodium [extracellular space] => Potassium [extracellular space] + Sodium [cytosol]. NAKtr, encoded by GJPKOK_00386.
- Cadmium [cytosol] + H+ [extracellular space] + Potassium [extracellular space] => Cadmium [extracellular space] + H+ [cytosol] + Potassium [cytosol]. Cadminum transport out via antiport, encoded by GJPKOK_00723.
- H+ [extracellular space] + Potassium [extracellular space] + Zinc [cytosol] => H+ [cytosol] + Potassium [cytosol] + Zinc [extracellular space]. Zinc transport out via antiport, encoded by GJPKOK_00723.
- Citrate [extracellular space] + H+ [extracellular space] + Zinc [extracellular space] => Citrate [cytosol] + H+ [cytosol] + Zinc [cytosol]. Citrate transport in via Zn complex, encoded by GJPKOK_02751.
- ATP [cytosol] + H2O [cytosol] + Zinc [extracellular space] => ADP [cytosol] + H+ [cytosol] + Phosphate [cytosol] + Zinc [cytosol]. Zinc transport via ABC system (EC 3.6.3.5), encoded by GJPKOK_00159 or GJPKOK_01616 or GJPKOK_03635 or (GJPKOK_01005 and GJPKOK_01007) or (GJPKOK_01006 and GJPKOK_01007).
- 2 H+ [extracellular space] + Sodium [cytosol] => 2 H+ [cytosol] + Sodium [extracellular space]. Sodium proton antiporter (H:NA is 2), encoded by (GJPKOK_00392 and GJPKOK_00397) or (GJPKOK_00390 and GJPKOK_00392 and GJPKOK_00397).
- ATP [cytosol] + H2O [cytosol] + Nickel [extracellular space] => ADP [cytosol] + H+ [cytosol] + Nickel [cytosol] + Phosphate [cytosol]. Nickel transport via ABC system (EC 3.6.3.24), encoded by GJPKOK_01585 or GJPKOK_02296 or GJPKOK_03635.
- H+ [extracellular space] + Nitrate [extracellular space] => H+ [cytosol] + Nitrate [cytosol]. Nitrate transport in via proton symport, encoded by GJPKOK_00524.
- Phthiocerol dimycocerosate A (Mtb) [cytosol] => Phthiocerol dimycocerosate A (Mtb) [extracellular space]. Pdima translocase, encoded by GJPKOK_01670.
- ATP [cytosol] + H2O [cytosol] + Phosphate [extracellular space] => ADP [cytosol] + H+ [cytosol] + 2 Phosphate [cytosol]. Phosphate transport via ABC system (EC 3.6.3.27), encoded by GJPKOK_02233 or GJPKOK_03685 or GJPKOK_03848 or (GJPKOK_03685 and GJPKOK_03849 and GJPKOK_03850) or (GJPKOK_03685 and GJPKOK_03849 and GJPKOK_03851).
- ATP [cytosol] + H2O [cytosol] + L-Proline [extracellular space] => ADP [cytosol] + H+ [cytosol] + Phosphate [cytosol] + L-Proline [cytosol]. L-proline transport via ABC system, encoded by GJPKOK_00616 or GJPKOK_01440 or GJPKOK_01482 or GJPKOK_04031 or (GJPKOK_01402 and GJPKOK_01403 and GJPKOK_01404 and GJPKOK_01405).
- ATP [cytosol] + H2O [cytosol] + Putrescine [extracellular space] => ADP [cytosol] + H+ [cytosol] + Phosphate [cytosol] + Putrescine [cytosol]. Putrescine transport via ABC system (EC 3.6.3.31), encoded by GJPKOK_00233.
- Agmatine [periplasm] + Putrescine [cytosol] <=> Agmatine [cytosol] + Putrescine [periplasm]. Agmatine/putrescine antiporter (periplasm), no gene assigned.
- H+ [extracellular space] + Riboflavin C17H20N4O6 [extracellular space] => H+ [cytosol] + Riboflavin C17H20N4O6 [cytosol]. Riboflavin transport in via proton symport, encoded by GJPKOK_02361.
- ATP [cytosol] + H2O [cytosol] + L-Rhamnose [extracellular space] => ADP [cytosol] + H+ [cytosol] + Phosphate [cytosol] + L-Rhamnose [cytosol]. L-rhamnose transport (ATP-dependent), encoded by GJPKOK_01523 and GJPKOK_03632.
- ATP [cytosol] + H2O [cytosol] + L-Serine [periplasm] => ADP [cytosol] + H+ [cytosol] + Phosphate [cytosol] + L-Serine [cytosol]. L-serine transport via ABC system (periplasm), encoded by GJPKOK_02898 and GJPKOK_02899 and GJPKOK_02900 and GJPKOK_02901 and GJPKOK_02902.
- H+ [extracellular space] + L-Serine [extracellular space] => H+ [cytosol] + L-Serine [cytosol]. L serine reversible transport via proton symport, encoded by GJPKOK_03758.
- H+ [extracellular space] + Shikimate [extracellular space] => H+ [cytosol] + Shikimate [cytosol]. SKMt2, encoded by GJPKOK_02792.
- ATP [cytosol] + H2O [cytosol] + Iron bound extracellular staphyloferrin B [extracellular space] => ADP [cytosol] + Fe2+ [cytosol] + H+ [cytosol] + Phosphate [cytosol] + Staphyloferrin B [cytosol]. Siderophore Mediated Iron Acquisition: Staphyloferrin A transport via ABC, encoded by GJPKOK_00703.
- Staphyloferrin B [cytosol] => Staphyloferrin B [extracellular space]. STFRNBt, encoded by GJPKOK_01120.
- ATP [cytosol] + H2O [cytosol] + Iron bound extracellular staphyloferrin A [extracellular space] => ADP [cytosol] + Fe2+ [cytosol] + H+ [cytosol] + Phosphate [cytosol] + Staphyloferrin A [cytosol]. Siderophore Mediated Iron Acquisition: Staphyloferrin B transport via ABC, no gene assigned.
- ATP [cytosol] + H2O [cytosol] + Staphyloferrin A [cytosol] => ADP [cytosol] + H+ [cytosol] + Phosphate [cytosol] + Staphyloferrin A [extracellular space]. Siderophore Mediated Iron Acquisition: Staphyloferrin A export, encoded by GJPKOK_00703.
- Staphyloferrin A [cytosol] => Staphyloferrin A [extracellular space]. STFRNAt, encoded by GJPKOK_03200.
- H+ [extracellular space] + Sulfate [extracellular space] => H+ [cytosol] + Sulfate [cytosol]. Sulfate transport in via proton symport, encoded by GJPKOK_03204.
- ATP [cytosol] + H2O [cytosol] + Spermidine [extracellular space] => ADP [cytosol] + H+ [cytosol] + Phosphate [cytosol] + Spermidine [cytosol]. Spermidine transport via ABC system (EC 3.6.3.31), encoded by GJPKOK_00233.
- ATP [cytosol] + H2O [cytosol] + Sucrose [periplasm] => ADP [cytosol] + H+ [cytosol] + Phosphate [cytosol] + Sucrose [cytosol]. Sucrose ABC transporter (periplasm), encoded by GJPKOK_01059 and GJPKOK_03896 and GJPKOK_03897.
- Phosphoenolpyruvate [cytosol] + Sucrose [extracellular space] => Pyruvate [cytosol] + Sucrose 6-phosphate [cytosol]. Sucrose transport via PEP:Pyr PTS, encoded by GJPKOK_03777.
- ATP [cytosol] + H2O [cytosol] + Sulfate [extracellular space] => ADP [cytosol] + H+ [cytosol] + Phosphate [cytosol] + Sulfate [cytosol]. Sulfate transport via ABC system (EC 3.6.3.25), encoded by GJPKOK_00233 or GJPKOK_02666.
- ATP [cytosol] + H2O [cytosol] + Taurine [extracellular space] => ADP [cytosol] + H+ [cytosol] + Phosphate [cytosol] + Taurine [cytosol]. Taurine transport via ABC system (EC 3.6.3.36), encoded by GJPKOK_01146 or GJPKOK_03601 or GJPKOK_04041 or (GJPKOK_03599 and GJPKOK_03601) or (GJPKOK_03600 and GJPKOK_03601).
- ATP [cytosol] + H2O [cytosol] + Thiamin [extracellular space] => ADP [cytosol] + H+ [cytosol] + Phosphate [cytosol] + Thiamin [cytosol]. Thiamine transport via ABC system, encoded by GJPKOK_00403 or (GJPKOK_00403 and GJPKOK_00405) or (GJPKOK_00403 and GJPKOK_00406) or (GJPKOK_00403 and GJPKOK_00405 and GJPKOK_00406).
- H+ [extracellular space] + L-Threonine [extracellular space] => H+ [cytosol] + L-Threonine [cytosol]. L threonine reversible transport via proton symport, encoded by GJPKOK_03376.
- ATP [cytosol] + H2O [cytosol] + Trehalose [extracellular space] => ADP [cytosol] + H+ [cytosol] + Phosphate [cytosol] + Trehalose [cytosol]. Trehalose  transport via ABC system, encoded by GJPKOK_03886 or (GJPKOK_01059 and GJPKOK_03665 and GJPKOK_03666).
- Phosphoenolpyruvate [cytosol] + Trehalose [extracellular space] => Pyruvate [cytosol] + Alpha,alpha'-Trehalose 6-phosphate [cytosol]. Trehalose transport via PEP:Pyr PTS (EC 2.7.1.69), encoded by GJPKOK_03777.
- ATP [cytosol] + H2O [cytosol] + Thiosulfate [extracellular space] => ADP [cytosol] + H+ [cytosol] + Phosphate [cytosol] + Thiosulfate [cytosol]. Thiosulfate transport via ABC system (EC 3.6.3.25), encoded by GJPKOK_00233.
- H+ [extracellular space] + Tetracycline [cytosol] => H+ [cytosol] + Tetracycline [extracellular space]. Tetracyline/H+ Antiport, encoded by GJPKOK_01780.
- H+ [extracellular space] + Uracil [extracellular space] => H+ [cytosol] + Uracil [cytosol]. Uracil transport in via proton symport, encoded by GJPKOK_02283 or GJPKOK_03940 or GJPKOK_03941.
- ATP [cytosol] + H2O [cytosol] + L-Valine [extracellular space] => ADP [cytosol] + H+ [cytosol] + Phosphate [cytosol] + L-Valine [cytosol]. L-valine transport via ABC system, encoded by GJPKOK_00616 or GJPKOK_01440 or GJPKOK_01482 or (GJPKOK_00029 and GJPKOK_00031).
- ATP [cytosol] + H2O [cytosol] + Xylotriose [extracellular space] => ADP [cytosol] + H+ [cytosol] + Phosphate [cytosol] + Xylotriose [cytosol]. Xylotriose ABC transport, encoded by GJPKOK_02268.
- ATP [cytosol] + H2O [cytosol] + Xylan (4 backbone units, 1 glcur side chain) [extracellular space] => ADP [cytosol] + H+ [cytosol] + Phosphate [cytosol] + Xylan (4 backbone units, 1 glcur side chain) [cytosol]. Oligo-xylan ABC transport, encoded by GJPKOK_02268 or (GJPKOK_01523 and GJPKOK_03632).
- ATP [cytosol] + H2O [cytosol] + Xylobiose [extracellular space] => ADP [cytosol] + H+ [cytosol] + Phosphate [cytosol] + Xylobiose [cytosol]. Xylobiose ABC transport, encoded by GJPKOK_02268.
- ATP [cytosol] + H2O [cytosol] + D-Xylose [extracellular space] => ADP [cytosol] + H+ [cytosol] + Phosphate [cytosol] + D-Xylose [cytosol]. D-xylose transport via ABC system, encoded by GJPKOK_02268 or (GJPKOK_01523 and GJPKOK_03632) or (GJPKOK_03143 and GJPKOK_03315 and GJPKOK_03316).
- H+ [extracellular space] + D-Xylose [extracellular space] => H+ [cytosol] + D-Xylose [cytosol]. D-xylose transport in via proton symport, encoded by GJPKOK_00795.
- Folate [extracellular space] => Folate [cytosol]. Facilitated diffusion, encoded by GJPKOK_02361.
- R Acetoin [extracellular space] + ATP [cytosol] + H2O [cytosol] => R Acetoin [cytosol] + ADP [cytosol] + H+ [cytosol] + Phosphate [cytosol]. Acetoin transport via ABC system, encoded by GJPKOK_00547 or GJPKOK_01739.
- R Acetoin [cytosol] + ATP [cytosol] + H2O [cytosol] => R Acetoin [extracellular space] + ADP [cytosol] + H+ [cytosol] + Phosphate [cytosol]. Acetoin efflux  via ABC system, encoded by GJPKOK_01739.
- Calcium [cytosol] + H+ [extracellular space] => Calcium [extracellular space] + H+ [cytosol]. Calcium transport inout via proton antiporter, encoded by GJPKOK_00078.
- Calcium [extracellular space] + Citrate [extracellular space] + H+ [extracellular space] => Calcium [cytosol] + Citrate [cytosol] + H+ [cytosol]. Citrate transport in via Ca complex, encoded by GJPKOK_02751 or GJPKOK_02752.
- ATP [cytosol] + Choline [extracellular space] + H2O [cytosol] => ADP [cytosol] + Choline [cytosol] + H+ [cytosol] + Phosphate [cytosol]. Choline transport via ABC system, encoded by GJPKOK_04042 or (GJPKOK_01402 and GJPKOK_01403 and GJPKOK_01404 and GJPKOK_01405).
- ATP [cytosol] + Choline [cytosol] + H2O [cytosol] => ADP [cytosol] + Choline [extracellular space] + H+ [cytosol] + Phosphate [cytosol]. T00114b, encoded by GJPKOK_01402 and GJPKOK_01403 and GJPKOK_01404 and GJPKOK_01405.
- Citrate [extracellular space] + H+ [extracellular space] + Magnesium [extracellular space] => Citrate [cytosol] + H+ [cytosol] + Magnesium [cytosol]. Citrate transport in via Mg complex, encoded by GJPKOK_02751.
- Magnesium [cytosol] <=> Magnesium [extracellular space]. Magnesium transport in/out via permease (no H+), encoded by GJPKOK_00723 or GJPKOK_01396.
- H+ [extracellular space] + Isocitrate [extracellular space] + Magnesium [extracellular space] => H+ [cytosol] + Isocitrate [cytosol] + Magnesium [cytosol]. Isocitrate transport in via Mg complex, encoded by GJPKOK_02751.
- Citrate [extracellular space] + H+ [extracellular space] + Manganese [extracellular space] => Citrate [cytosol] + H+ [cytosol] + Manganese [cytosol]. Citrate transport in via Mn complex, encoded by GJPKOK_02751.
- ATP [cytosol] + H2O [cytosol] + Manganese [cytosol] => ADP [cytosol] + H+ [cytosol] + Manganese [extracellular space] + Phosphate [cytosol]. T0034b (EC 3.6.3.35), encoded by GJPKOK_01615 and GJPKOK_01617.
- ATP [cytosol] + H2O [cytosol] + Manganese [extracellular space] => ADP [cytosol] + H+ [cytosol] + Manganese [cytosol] + Phosphate [cytosol]. Manganese transport via ABC system (EC 3.6.3.35), encoded by GJPKOK_01006 or GJPKOK_01616 or GJPKOK_02209.
- Citrate [extracellular space] + Co2+ [extracellular space] + H+ [extracellular space] => Citrate [cytosol] + Co2+ [cytosol] + H+ [cytosol]. Citrate transport in via Co complex, encoded by GJPKOK_02751.
- Co2+ [cytosol] <=> Co2+ [extracellular space]. Cobalt (Co+2) transport via diffusion (extracellular to cytoplasm), encoded by GJPKOK_00723 or GJPKOK_01396.
- ATP [cytosol] + Co2+ [extracellular space] + H2O [cytosol] => ADP [cytosol] + Co2+ [cytosol] + H+ [cytosol] + Phosphate [cytosol]. Cobalt transport via ABC system, encoded by GJPKOK_00405 or GJPKOK_01847 or GJPKOK_03635 or GJPKOK_03685.
- ATP [cytosol] + Copper [extracellular space] + H2O [cytosol] => ADP [cytosol] + Copper [cytosol] + H+ [cytosol] + Phosphate [cytosol]. Copper transport via ABC system (EC 3.6.3.4), encoded by GJPKOK_00193.
- ATP [cytosol] + Copper [cytosol] + H2O [cytosol] => ADP [cytosol] + Copper [extracellular space] + H+ [cytosol] + Phosphate [cytosol]. Copper export via ATPase (EC 3.6.3.4), encoded by GJPKOK_00193 or GJPKOK_00194 or GJPKOK_00344 or GJPKOK_00958 or (GJPKOK_00194 and GJPKOK_00958).
- L-Lactate [extracellular space] <=> L-Lactate [cytosol]. LACLt2, encoded by GJPKOK_00060.
- H+ [extracellular space] + L-Lactate [cytosol] => H+ [cytosol] + L-Lactate [extracellular space]. L LACt3, encoded by GJPKOK_03208.
- ATP [cytosol] + H2O [cytosol] + Molybdate [extracellular space] => ADP [cytosol] + H+ [cytosol] + Molybdate [cytosol] + Phosphate [cytosol]. Molybdate transport via ABC system (EC 3.6.3.29), encoded by GJPKOK_00881 or GJPKOK_02156 or (GJPKOK_00514 and GJPKOK_00515 and GJPKOK_00516).
- ATP [cytosol] + H2O [cytosol] + Molybdate [cytosol] => ADP [cytosol] + H+ [cytosol] + Molybdate [extracellular space] + Phosphate [cytosol]. T06232b (EC 3.6.3.29), encoded by GJPKOK_00514 and GJPKOK_00515 and GJPKOK_00516.
- ATP [cytosol] + H2O [cytosol] + D-Ribose [extracellular space] => ADP [cytosol] + H+ [cytosol] + Phosphate [cytosol] + D-Ribose [cytosol]. D-ribose transport via ABC system (EC 3.6.3.17), encoded by GJPKOK_03026 or (GJPKOK_00639 and GJPKOK_03142) or (GJPKOK_00639 and GJPKOK_00640 and GJPKOK_03144) or (GJPKOK_00640 and GJPKOK_00689 and GJPKOK_03027) or (GJPKOK_00686 and GJPKOK_00793 and GJPKOK_00794) or (GJPKOK_03026 and GJPKOK_03143 and GJPKOK_03144) or (GJPKOK_00639 and GJPKOK_00641 and GJPKOK_00643 and GJPKOK_03142) or (GJPKOK_00685 and GJPKOK_00686 and GJPKOK_00687 and GJPKOK_03399) or (GJPKOK_01059 and GJPKOK_03665 and GJPKOK_03666 and GJPKOK_03667).
- ATP [cytosol] + H2O [cytosol] + D-Ribose [cytosol] => ADP [cytosol] + H+ [cytosol] + Phosphate [cytosol] + D-Ribose [extracellular space]. D ribose transport out via ABC system, encoded by GJPKOK_00639 and GJPKOK_00641 and GJPKOK_00643 and GJPKOK_03142.
Boundary reactions, cytosol, both ways: Acetyl-cystine-bimane; Arsenite; Bimane; Benzaldehyde; Nickel.
Boundary reactions, extracellular space, both ways: Chloride; 1-deoxy-D-xylulose; 3-[(3aS,4S,5R,7aS)-5-hydroxy-7a-methyl-1-oxo-octahydro-1H-indene-4-carboxylate.

Genes: GJPKOK_00568, GJPKOK_00569, GJPKOK_03777, GJPKOK_00547, GJPKOK_01739, GJPKOK_03986, GJPKOK_00616, GJPKOK_01440, GJPKOK_01482, GJPKOK_00029, GJPKOK_00031, GJPKOK_00675, GJPKOK_01195, GJPKOK_01196, GJPKOK_00795, GJPKOK_00292, GJPKOK_01436, GJPKOK_01127, GJPKOK_02783, GJPKOK_00172, GJPKOK_02170, GJPKOK_02361, GJPKOK_00078, GJPKOK_00723, GJPKOK_02265, GJPKOK_02266, GJPKOK_02268, GJPKOK_02264, GJPKOK_04042, GJPKOK_01402, GJPKOK_01403, GJPKOK_01404, GJPKOK_01405, GJPKOK_02751, GJPKOK_02752, GJPKOK_01396, GJPKOK_00405, GJPKOK_01847, GJPKOK_03635, GJPKOK_03685, GJPKOK_01481, GJPKOK_00193, GJPKOK_00194, GJPKOK_00344, GJPKOK_00958, GJPKOK_03005, GJPKOK_03758, GJPKOK_01417, GJPKOK_01523, GJPKOK_02296, GJPKOK_00703, GJPKOK_01883, GJPKOK_02535, GJPKOK_00233, GJPKOK_00320, GJPKOK_01383, GJPKOK_03776, GJPKOK_00270, GJPKOK_02543, GJPKOK_02400, GJPKOK_01084, GJPKOK_03884, GJPKOK_03886, GJPKOK_03441, GJPKOK_02977, GJPKOK_00686, GJPKOK_00793, GJPKOK_00794, GJPKOK_00685, GJPKOK_00687, GJPKOK_03399, GJPKOK_01059, GJPKOK_03665, GJPKOK_03666, GJPKOK_03667, GJPKOK_02186, GJPKOK_00548, GJPKOK_01435, GJPKOK_01438, GJPKOK_01439, GJPKOK_04031, GJPKOK_03973, GJPKOK_03974, GJPKOK_03246, GJPKOK_01302, GJPKOK_01303, GJPKOK_01304, GJPKOK_02898, GJPKOK_02899, GJPKOK_02900, GJPKOK_02901, GJPKOK_02902, GJPKOK_01420, GJPKOK_00257, GJPKOK_00258, GJPKOK_00259, GJPKOK_00260, GJPKOK_03577, GJPKOK_03599, GJPKOK_03601, GJPKOK_00403, GJPKOK_00406, GJPKOK_00832, GJPKOK_02373, GJPKOK_02374, GJPKOK_00060, GJPKOK_00858, GJPKOK_00859, GJPKOK_00860, GJPKOK_00284, GJPKOK_03679, GJPKOK_03208, GJPKOK_03883, GJPKOK_00655, GJPKOK_00656, GJPKOK_00672, GJPKOK_01585, GJPKOK_00268, GJPKOK_01006, GJPKOK_01616, GJPKOK_02209, GJPKOK_01615, GJPKOK_01617, GJPKOK_00881, GJPKOK_02156, GJPKOK_00514, GJPKOK_00515, GJPKOK_00516, GJPKOK_00833, GJPKOK_00386, GJPKOK_00392, GJPKOK_00397, GJPKOK_00390, GJPKOK_00524, GJPKOK_01670, GJPKOK_02233, GJPKOK_03848, GJPKOK_03849, GJPKOK_03850, GJPKOK_03851, GJPKOK_03026, GJPKOK_00639, GJPKOK_03142, GJPKOK_00640, GJPKOK_03144, GJPKOK_00689, GJPKOK_03027, GJPKOK_03143, GJPKOK_00641, GJPKOK_00643, GJPKOK_03632, GJPKOK_02792, GJPKOK_03204, GJPKOK_03200, GJPKOK_01120, GJPKOK_03896, GJPKOK_03897, GJPKOK_02666, GJPKOK_01146, GJPKOK_04041, GJPKOK_03600, GJPKOK_03376, GJPKOK_01780, GJPKOK_02283, GJPKOK_03940, GJPKOK_03941, GJPKOK_03315, GJPKOK_03316, GJPKOK_00159, GJPKOK_01005, GJPKOK_01007